Pf_fromGenome_PpBiomass_gapfilled_ATPM_v6 (auz107/DS_Lab): Porphyrin and chlorophyll metabolism
Organism: an organism or community that the file does not name
46 reactions and 35 genes.
The model file names no subsystems; reactions are grouped by the subsystem or pathway that their identifiers have in BiGG, VMH, KEGG or MetaCyc, so a group may be only a fragment of its pathway.

- NADP + Precorrin 6B <=> Precorrin 6A + NADPH + H+ in the cytosol_0. precorrin-6Y:NADP+ oxidoreductase (EC 1.3.1.54), encoded by kb|g.392.peg.6151.
- Precorrin 5 + S-Adenosyl-L-methionine + H2O <=> S-Adenosyl-homocysteine + Acetate + 2 H+ + Precorrin 6A in the cytosol_0. Precorrin 5 <=> Precorrin 6X (EC 2.1.1.152), encoded by kb|g.392.peg.1382.
- S-Adenosyl-L-methionine + H+ + Precorrin 2 <=> S-Adenosyl-homocysteine + Precorrin 3A in the cytosol_0. S-Adenosyl-L-methionine:precorrin-4 C20-methyltransferase (EC 2.1.1.130), encoded by kb|g.392.peg.6189.
- Cobalt-precorrin 7 + S-Adenosyl-L-methionine <=> S-Adenosyl-homocysteine + CO2 + Cobalt-precorrin 8 in the cytosol_0. rxn07589 (EC 2.1.1.196), encoded by kb|g.392.peg.6116.
- Precorrin 6B + 2 S-Adenosyl-L-methionine <=> 2 S-Adenosyl-homocysteine + Precorrin 8 + CO2 + 2 H+ in the cytosol_0. S-Adenosyl-L-methionine:1-precorrin-6Y C5,15-methyltransferase (EC 2.1.1.132), encoded by kb|g.392.peg.6116.
- S-Adenosyl-L-methionine + Precorrin 4 <=> S-Adenosyl-homocysteine + H+ + Precorrin 5 in the cytosol_0. S-adenosyl-L-methionine:precorrin-4 C11 methyltransferase (EC 2.1.1.133), encoded by kb|g.392.peg.2926.
- 2 S-Adenosyl-L-methionine + UroporphyrinogenIII <=> 2 S-Adenosyl-homocysteine + Precorrin 2 + 2 H+ in the cytosol_0. S-Adenosyl-L-methionine:uroporphyrin-III C-methyltransferase (EC 2.1.1.107), encoded by kb|g.392.peg.4129 or kb|g.392.peg.3401.
- S-Adenosyl-L-methionine + Cobalt-precorrin 6B <=> S-Adenosyl-homocysteine + Cobalt-precorrin 7 + H+ in the cytosol_0. rxn07588 (EC 2.1.1.-, 2.1.1.132), encoded by kb|g.392.peg.6116.
- S-Adenosyl-L-methionine + Cobalt-precorrin 4 <=> S-Adenosyl-homocysteine + Cobalt-precorrin 5 in the cytosol_0. cobalt-precorrin-4 methyltransferase (EC 2.1.1.133), encoded by kb|g.392.peg.2926.
- S-Adenosyl-L-methionine + Precorrin 3B <=> S-Adenosyl-homocysteine + 2 H+ + Precorrin 4 in the cytosol_0. S-Adenosyl-L-methionine:precorrin-3B C17-methyltransferase (EC 2.1.1.131), encoded by kb|g.392.peg.6033.
- S-Adenosyl-L-methionine + Cobalt-precorrin 3 <=> S-Adenosyl-homocysteine + H+ + Cobalt-precorrin 4 in the cytosol_0. precorrin-3B C17-methyltransferase (EC 2.1.1.131), encoded by kb|g.392.peg.6033.
- Cobalt-precorrin 5 + H2O <=> Acetaldehyde + Cobalt-precorrin 5B + H+ in the cytosol_0. rxn07586 (EC 3.7.1.12), encoded by kb|g.392.peg.6033.
- Precorrin 2 + NAD <=> Sirohydrochlorin + H+ + NADH in the cytosol_0. S-Adenosyl-L-methionine:uroporphyrin-III C-methyltransferase (EC 1.3.1.76), encoded by kb|g.392.peg.4129 or kb|g.392.peg.3401.
- Siroheme + 2 H+ <=> Fe2+ + Sirohydrochlorin in the cytosol_0. S-Adenosyl-L-methionine:uroporphyrin-III C-methyltransferase (EC 4.99.1.4), encoded by kb|g.392.peg.3401.
- O2 + 4 Fe2+ + 4 H+ <=> 4 fe3 + 2 H2O in the cytosol_0. Fe(II):oxygen oxidoreductase (EC 1.16.3.1), encoded by kb|g.392.peg.4335.
- Protoporphyrin + Fe2+ <=> 2 H+ + Heme in the cytosol_0. Protoporphyrin ferro-lyase (EC 4.99.1.1), encoded by kb|g.392.peg.6047.
- Farnesyldiphosphate + Heme + H2O <=> PPi + hemeO in the cytosol_0. Heme O synthase (EC 2.5.1.-), encoded by kb|g.392.peg.4762 or kb|g.392.peg.2214.
- Precorrin 8 + H+ <=> Hydrogenobyrinate in the cytosol_0. Precorrin 8X 11,12-methylmutase (EC 5.4.1.2, 5.4.99.61), encoded by kb|g.392.peg.6025.
- Cobalt-precorrin 8 <=> Cobyrinate in the cytosol_0. precorrin-8X methylmutase (EC 5.4.1.2, 5.4.99.60), encoded by kb|g.392.peg.6025.
- 2 L-Glutamine + 2 ATP + 2 H2O + Cobyrinate <=> 2 L-Glutamate + Cob(II)yrinate diamide + 2 ADP + 2 H+ + 2 Phosphate in the cytosol_0. rxn06979 (EC 6.3.5.11), encoded by kb|g.392.peg.4248.
- H+ + L-Glutamate + ATP + tRNA-Glu => PPi + AMP + L-Glutamyl-tRNA-Glu in the cytosol_0. L-Glutamate:tRNA(Glu) ligase (AMP-forming) (EC 6.1.1.17, 6.1.1.24), encoded by kb|g.392.peg.3613.
- L-Glutamyl-tRNA-Glu + H+ + NADPH <=> NADP + L-Glutamate1-semialdehyde + tRNA-Glu in the cytosol_0. L-glutamate-semialdehyde: NADP+ (EC 1.2.1.70), encoded by kb|g.392.peg.6178.
- 5-Aminolevulinate <=> L-Glutamate1-semialdehyde in the cytosol_0. (S)-4-Amino-5-oxopentanoate 4,5-aminomutase (EC 5.4.3.8), encoded by kb|g.392.peg.5791.
- 4 L-Glutamine + Adenosyl cobyrinate diamide + 4 ATP + 4 H2O <=> 4 L-Glutamate + Adenosylcobyric acid + 4 ADP + 4 Phosphate + 4 H+ in the cytosol_0. adenosylcobyric acid synthase (glutamine-hydrolysing) (EC 6.3.5.10), encoded by kb|g.392.peg.4589.
- Adenosylcobyric acid + ATP + 1-Aminopropan-2-ol <=> ADP + Adenosyl cobinamide + H+ + Phosphate in the cytosol_0. adenosylcobyric acid:(R)-1-aminopropan-2-ol ligase (ADP-forming) (EC 6.3.1.10), encoded by kb|g.392.peg.4968.
- Adenosyl cobinamide + GTP <=> Adenosyl cobinamide phosphate + GDP + H+ in the cytosol_0. rxn04413 (EC 2.7.1.156), encoded by kb|g.392.peg.4902.
- Adenosylcobyric acid + ATP + (R)-1-Aminopropan-2-yl phosphate <=> ADP + 2 H+ + Phosphate + Adenosyl cobinamide phosphate in the cytosol_0. adenosylcobyric acid:(R)-1-aminopropan-2-yl phosphate ligase (EC 6.3.1.10), encoded by kb|g.392.peg.4968.
- GTP + Adenosyl cobinamide phosphate + H+ <=> PPi + Adenosylcobinamide-GDP in the cytosol_0. Adenosyl cobinamide phosphate guanyltransferase (EC 2.7.7.62), encoded by kb|g.392.peg.4902.
- alpha-Ribazole + Adenosylcobinamide-GDP <=> GMP + Calomide in the cytosol_0. Adenosylcobalamin 5'-phosphate synthase (EC 2.7.8.26), encoded by kb|g.392.peg.4864.
- ATP + Cbl <=> Calomide + Triphosphate in the cytosol_0. cob(I)alamin adenosyltransferase (EC 2.5.1.17), encoded by kb|g.392.peg.4081 or kb|g.392.peg.4179.
- ATP + Cobinamide <=> Triphosphate + Adenosyl cobinamide in the cytosol_0. ATP:cobinamide Cobeta-adenosyltransferase (EC 2.5.1.17), encoded by kb|g.392.peg.4081 or kb|g.392.peg.4179.
- ATP + Cob(I)yrinate diamide <=> Adenosyl cobyrinate diamide + Triphosphate in the cytosol_0. ATP:cob(I)yrinic acid-a,c-diamide Cobeta-adenosyltransferase (EC 2.5.1.17), encoded by kb|g.392.peg.4081 or kb|g.392.peg.4179.
- ATP + Adenosyl cobinamide <=> Adenosyl cobinamide phosphate + H+ + ADP in the cytosol_0. Adenosyl cobinamide kinase (EC 2.7.1.156), encoded by kb|g.392.peg.4902.
- FMNH2 + 2 Cob(II)yrinate diamide <=> 2 Cob(I)yrinate diamide + 2 H+ + FMN in the cytosol_0. cob(II)yrinic acid-a,c-diamide:FMN oxidoreductase (EC 1.16.8.1), encoded by kb|g.392.peg.4841.
- Dimethylbenzimidazole + Nicotinate ribonucleotide <=> Niacin + alpha-Ribazole 5'-phosphate + H+ in the cytosol_0. Nicotinate-nucleotide:dimethylbenzimidazole (EC 2.4.2.21), encoded by kb|g.392.peg.4364.
- alpha-Ribazole 5'-phosphate + H2O => Phosphate + H+ + alpha-Ribazole in the cytosol_0. alpha-ribazole 5-phosphate phosphatase (EC 3.1.3.73), encoded by kb|g.392.peg.4522.
- 2 5-Aminolevulinate => Porphobilinogen + H+ + 2 H2O in the cytosol_0. 5-Aminolevulinate hydro-lyase(adding 5-aminolevulinate and (EC 4.2.1.24), encoded by kb|g.392.peg.5276 or kb|g.392.peg.1011.
- 4 Porphobilinogen + H2O => Hydroxymethylbilane + 4 NH3 in the cytosol_0. Porphobilinogen ammonia-lyase (polymerizing) (EC 2.5.1.61, 4.3.1.8), encoded by kb|g.392.peg.5294.
- Hydroxymethylbilane <=> H2O + UroporphyrinogenIII in the cytosol_0. Hydroxymethylbilane hydro-lyase(cyclizing) (EC 4.2.1.75), encoded by kb|g.392.peg.5001.
- UroporphyrinogenIII + 4 H+ <=> CoproporphyrinogenIII + 4 CO2 in the cytosol_0. Uroporphyrinogen-III carboxy-lyase (EC 4.1.1.37), encoded by kb|g.392.peg.5604.
- 2 S-Adenosyl-L-methionine + CoproporphyrinogenIII <=> 2 CO2 + 2 5'-Deoxyadenosine + 2 L-Methionine + ProtoporphyrinogenIX in the cytosol_0. coproporphyrinogen-III:S-adenosyl-L-methionine (EC 1.3.98.3, 1.3.99.22), encoded by kb|g.392.peg.3014 or kb|g.392.peg.4362.
- O2 + CoproporphyrinogenIII + 2 H+ <=> 2 CO2 + 2 H2O + ProtoporphyrinogenIX in the cytosol_0. Coproporphyrinogen:oxygen oxidoreductase(decarboxylating) (EC 1.3.3.3), encoded by kb|g.392.peg.1478.
- 2 ProtoporphyrinogenIX + 3 O2 => 2 Protoporphyrin + 6 H2O in the cytosol_0. Protoporphyrinogen-IX:oxygen oxidoreductase (EC 1.3.3.4), encoded by unknown gene.
- UroporphyrinogenI + 4 H+ <=> CoproporphyrinogenI + 4 CO2 in the cytosol_0. Uroporphyrinogen I carboxy-lyase (EC 4.1.1.37), encoded by kb|g.392.peg.5604.
- H+ + L-Threonine phosphate => CO2 + (R)-1-Aminopropan-2-yl phosphate in the cytosol_0. L-threonine-O-3-phosphate carboxy-lyase (EC 4.1.1.81), encoded by kb|g.392.peg.4657.
- Cobalt-precorrin 6 + NADPH + H+ <=> Cobalt-precorrin 6B + NADP in the cytosol_0. precorrin-6A reductase (EC 1.3.1.54), encoded by kb|g.392.peg.6151.